Path2Models BMID000000140215: Propanoate metabolism
Organism: Streptococcus equi subsp. equi (strain 4047)
7 reactions and 13 genes.
The model assigns no subsystems; reactions are grouped by the KEGG pathway of their KEGG reaction, so a group may be only a fragment of its pathway. Arrows are two-way because the pipeline did not curate directions.

1. Acetyl-CoA:carbon-dioxide ligase (ADP-forming) (MNXR358_i), EC 6.4.1.2
   H(+) + malonyl-CoA(5-) + ADP + phosphate <=> acetyl-CoA(4-) + ATP + bicarbonate  (intracellular)
   Genes: SEQ_0484 or SEQ_0486 or SEQ_0487 or SEQ_0488
   KEGG R00742

2. Acetyl-CoA:acetyl-CoA C-acetyltransferase (MNXR341_i), EC 2.3.1.16, 2.3.1.9
   CoA + acetoacetyl-CoA(4-) <=> 2 acetyl-CoA(4-)  (intracellular)
   Genes: SEQ_1580 or SEQ_1627
   KEGG R00238

3. Acetoacetyl-CoA:acetate CoA-transferase (MNXR340_i), EC 2.8.3.8
   acetoacetate + acetyl-CoA(4-) <=> acetoacetyl-CoA(4-) + acetate  (intracellular)
   Genes: SEQ_1625 or SEQ_1626
   KEGG R01359

4. ATP:propanoate phosphotransferase (MNXR4375_i), EC 2.7.2.1, 2.7.2.15
   ATP + propionate <=> propanoyl phosphate + ADP  (intracellular)
   Genes: SEQ_0118
   KEGG R01353

5. propanoyl-CoA:phosphate propanoyltransferase (MNXR4501_i), EC 2.3.1.8, 2.3.1.n10
   CoA + propanoyl phosphate <=> propionyl-CoA(4-) + phosphate  (intracellular)
   Genes: SEQ_1146
   KEGG R00921

6. propanoyl-CoA:formate C-propanoyltransferase (MNXR3938_i), EC 2.3.1.54
   formate + propionyl-CoA(4-) <=> CoA + 2-oxobutanoate  (intracellular)
   Genes: SEQ_0391 or SEQ_2106
   KEGG R06987

7. 2-Hydroxybutyrate:NAD+ oxidoreductase (MNXR96_i), EC 1.1.1.27
   H(+) + NADH(2-) + 2-oxobutanoate <=> 2-hydroxybutyrate + NAD(+)  (intracellular)
   Genes: SEQ_1169
   KEGG R01000